Cardiolipin Biosynthesis CL(i-12:0/i-18:0/a-25:0/a-15:0)[rac] (PW480880)

Organism: Homo sapiens
Category: Metabolic

Reactions among these elements
1. Dihydroxyacetone phosphate + NADH => Glycerol 3-phosphate + NAD; catalyst: Glycerol-3-phosphate dehydrogenase [NAD(+)], cytoplasmic (GPD1)
2. Isododecanoyl-CoA + Glycerol 3-phosphate => Coenzyme A + LysoPA(i-12:0/0:0); catalyst: Glycerol-3-phosphate acyltransferase (GPAM)
3. LysoPA(i-12:0/0:0) + Isooctadecanoyl-CoA => PA(i-12:0/i-18:0) + Coenzyme A; catalyst: 1-Acyl-sn-glycerol-3-phosphate acyltransferase epsilon (AGPAT5)
4. Cytidine triphosphate + PA(i-12:0/i-18:0) => Pyrophosphate + CDP-DG(i-12:0/i-18:0); catalyst: Phosphatidate cytidylyltransferase 2 (CDS2)
5. CDP-DG(i-12:0/i-18:0) + Glycerol 3-phosphate => PGP(i-12:0/i-18:0) + Cytidine monophosphate; catalyst: CDP-diacylglycerol--glycerol-3-phosphate 3-phosphatidyltransferase, mitochondrial (PGS1)

Proteins
Glycerol-3-phosphate dehydrogenase [NAD(+)], cytoplasmic (GPD1, P21695); 1-Acyl-sn-glycerol-3-phosphate acyltransferase epsilon (AGPAT5, Q9NUQ2); Phosphatidate cytidylyltransferase 2 (CDS2, O95674); CDP-diacylglycerol--glycerol-3-phosphate 3-phosphatidyltransferase, mitochondrial (PGS1, Q32NB8); Phosphatidylglycerophosphatase and protein-tyrosine phosphatase 1 (PTPMT1, Q8WUK0); Cardiolipin synthase (CRLS1, Q9UJA2); Glycerol-3-phosphate acyltransferase

Genes in the diagram
GPAM

Metabolites
CDP-DG(a-25:0/a-15:0); CDP-DG(i-12:0/i-18:0); Coenzyme A; Cytidine monophosphate; Cytidine triphosphate; Dihydroxyacetone phosphate; Glycerol 3-phosphate; Hydrogen Ion; Isododecanoyl-CoA; Isooctadecanoyl-CoA; LysoPA(i-12:0/0:0); NAD; NADH; PA(i-12:0/i-18:0); PG(16:0/16:0); PGP(i-12:0/i-18:0); Phosphate; Pyrophosphate; Water

Summary
Cardiolipin (CL) is an important component of the inner mitochondrial membrane where it constitutes about 20% of the total lipid composition. It is essential for the optimal function of numerous enzymes that are involved in mitochondrial energy metabolism (Wikipedia). Cardiolipin biosynthesis occurs mainly in the mitochondria, but there also exists an alternative synthesis route for CDP-diacylglycerol that takes place in the endoplasmic reticulum. This second route may supplement this pathway. All membrane-localized enzymes are coloured dark green in the image. First, dihydroxyacetone phosphate (or glycerone phosphate) from glycolysis is used by the cytosolic enzyme glycerol-3-phosphate dehydrogenase [NAD(+)] to synthesize sn-glycerol 3-phosphate. Second, the mitochondrial outer membrane enzyme glycerol-3-phosphate acyltransferase esterifies an acyl-group to the sn-1 position of sn-glycerol 3-phosphate to form 1-acyl-sn-glycerol 3-phosphate (lysophosphatidic acid or LPA). Third, the enzyme 1-acyl-sn-glycerol-3-phosphate acyltransferase converts LPA into phosphatidic acid (PA or 1,2-diacyl-sn-glycerol 3-phosphate) by esterifying an acyl-group to the sn-2 position of the glycerol backbone. PA is then transferred to the inner mitochondrial membrane to continue cardiolipin synthesis. Fourth, magnesium-dependent phosphatidate cytidylyltransferase catalyzes the conversion of PA into CDP-diacylglycerol. Fifth, CDP-diacylglycerol--glycerol-3-phosphate 3-phosphatidyltransferase synthesizes phosphatidylglycerophosphate (PGP). Sixth, phosphatidylglycerophosphatase and protein-tyrosine phosphatase dephosphorylates PGP to form phosphatidylglycerol (PG). Last, cardiolipin synthase catalyzes the synthesis of cardiolipin by transferring a phosphatidyl group from a second CDP-diacylglycerol to PG. It requires a divalent metal cation cofactor.

References
PMID 16678169, PMID 21173190, PMID 22409430, PMID 16460752